One subsystem of 1341.5 (emmamglass/ProbioticsAndWomensHealth), a genome-scale metabolic model of Streptococcus ratti: 9 reactions and 10 genes.
The model file names no subsystems; reactions are grouped by the subsystem or pathway that their identifiers have in BiGG, VMH, KEGG or MetaCyc, so a group may be only a fragment of its pathway.
The model names genes by KEGG entries, such as srat:FY406_01830. These are probably homologs, not this organism's own genes.

- L-ribulose-5-phosphate <-> D-Xylulose5-phosphate in the cytosol. L-ribulose-5-phosphate 4-epimerase (EC 5.1.3.4), encoded by srat:FY406_01830.
- ATP + D-Lyxulose <-> ADP + H+ + D-Xylulose5-phosphate in the cytosol. Xylulokinase (EC 2.7.1.17), encoded by lpk:LACPI_0669.
- 2-Dehydro-3-deoxy-D-xylonate <-> Glycolaldehyde + Pyruvate in the cytosol. 2-Dehydro-3-Deoxy-D-Pentonate Glycolaldehyde-Lyase (Pyruvate-Forming) (EC 4.1.2.28), encoded by lrs:PX52LOC_00995 or bact:AB656_00400.
- Xylitol + NAD <-> D-Lyxulose + NADH + H+ in the cytosol. 2,3-cis-polyol(DPN) dehydrogenase (C3-5) (EC 1.1.1.9), encoded by srat:FY406_01865.
- 3-keto-L-gulonate-6-phosphate + H+ -> L-Xylulose 5-phosphate + CO2 in the cytosol. 3-dehydro-L-gulonate-6-phosphate carboxy-lyase (EC 4.1.1.85), encoded by srat:FY406_01840.
- L-ribulose-5-phosphate <-> L-Xylulose 5-phosphate in the cytosol. Ribulose Phosphate 3 Epimerase (EC 5.-.-.-, 5.1.3.1, 5.1.3.22), encoded by srat:FY406_01835.
- UTP + Glucose-1-phosphate <-> PPi + UDP-glucose in the cytosol. GALU (EC 2.7.7.9), encoded by srat:FY406_01565.
- beta-D-Xylose + NADP <-> D-Xylonolactone + NADPH + H+ in the cytosol. D-xylose:NADP+ 1-oxidoreductase (EC 1.1.1.179), encoded by ppy:PPE_00921.
- L-Lyxulose <-> L-Lyxose in the cytosol. L-Lyxose Aldose-Ketose-Isomerase (EC 5.3.1.-), encoded by srat:FY406_01160.

Subsystem: Pentose and glucuronate interconversions